One subsystem of Cecum.out.p_ctg.gfa.seq.fa.len.circular.fa.085 (ParkinsonLab/ChickenGIT_modeling), a genome-scale metabolic model of an organism or community that the file does not name: 3 reactions and 1 gene.

1. propanoyl-CoA:formate C-propanoyltransferase, EC 2.3.1.54
   CoA + 2-Oxobutyrate => Formate + Propionyl-CoA  (cytosol)
   Genes: Cecum_out_p_ctg_gfa_seq_fa_len_circular__909419_907197

2. Acetyl-CoA:formate C-acetyltransferase, EC 2.3.1.54
   Pyruvate + CoA => Acetyl-CoA + Formate  (cytosol)
   Genes: Cecum_out_p_ctg_gfa_seq_fa_len_circular__909419_907197

3. pyruvate ferredoxin oxidoreductase, EC 1.2.7.1
   H+ + CO2 + Acetyl-CoA + 2 Reducedferredoxin <=> Pyruvate + CoA + 2 Oxidizedferredoxin  (cytosol)

Subsystem: reductive monocarboxylic acid cycle